# Acarbose and validamycin biosynthesis - Bacillus cereus B4264
KEGG pathway bcb00525
Organism: Bacillus cereus B4264 (Prokaryotes > Bacteria > Bacilli > Bacillus)
The steps and any description are KEGG's general ones. This genome's genes are matched to them by orthology.
Class: Metabolism > Biosynthesis of other secondary metabolites

## Reactions
- D-Glucose 1-phosphate => dTDP-glucose. dTTP + D-Glucose 1-phosphate <=> Diphosphate + dTDP-glucose (R02328, EC 2.7.7.24). Catalysed by glucose-1-phosphate thymidylyltransferase: BCB4264_A1267.
- dTDP-glucose => dTDP-4-oxo-6-deoxy-D-glucose. dTDP-glucose <=> dTDP-4-oxo-6-deoxy-D-glucose + H2O (R06513, EC 4.2.1.46). Catalysed by dTDP-glucose 4,6-dehydratase: rfbB (BCB4264_A1269).
